One subsystem of Recon2.2_FBC_gene_names_fixed (PhysiCelldFBA/dfba_sbml_models), a genome-scale metabolic model of an organism or community that the file does not name: 9 reactions and 4 genes.
The model file names no subsystems; reactions are grouped by the subsystem or pathway that their identifiers have in BiGG, VMH, KEGG or MetaCyc, so a group may be only a fragment of its pathway.

1. arabinose reductase, EC 1.1.1.2, 1.1.1.21
   L-arabinose + H+ + NADPH(4-) -> L-arabinitol + NADP(3-)  (cytoplasm)
   Genes: HGNC_380 or HGNC_381 or HGNC_389

2. L-arabinitol 4-dehydrogenase, EC 1.1.1.12
   L-arabinitol + NAD(1-) <-> H+ + NADH(2-) + L-xylulose  (cytoplasm)

3. L-gulonate 3-dehydrogenase, EC 1.1.1.45
   L-gulonate + NAD(1-) <-> 3-dehydro-L-gulonate + H+ + NADH(2-)  (cytoplasm)

4. dehydro-L-gulonate decarboxylase, EC 4.1.1.34
   3-dehydro-L-gulonate + H+ <-> CO2 + L-xylulose  (cytoplasm)

5. xylulose reductase, EC 1.1.1.10
   H+ + NADPH(4-) + L-xylulose <-> NADP(3-) + xylitol  (cytoplasm)
   Genes: HGNC_18985

6. gulonate dehydrogenase, endoplasmic reticulum, EC 1.1.1.19, 1.1.1.2
   D-glucuronate + H+ + NADPH(4-) <-> L-gulonate + NADP(3-)  (endoplasmic reticulum)

7. UDPglucuronate uridine-monophosphohydrolase
   H2O + UDP-alpha-D-glucuronate(3-) -> 1-phospho-alpha-D-glucuronic acid + 2 H+ + UMP(2-)  (cytoplasm)

8. Glucuronate 1-phosphate phosphatase
   1-phospho-alpha-D-glucuronic acid + H2O -> D-glucuronate + phosphate  (cytoplasm)

9. UDPglucuronate uridine-diphosphohydrolase, EC 2.4.1.17, 3.2.1
   H2O + UDP-alpha-D-glucuronate(3-) -> D-glucuronate + H+ + UDP(3-)  (cytoplasm)

Subsystem: Pentose and glucuronate interconversions